Fischerella-sp-NIES-3754 (paromita98/RECONSTRUCTION-OF-GENOME-SCALE-METABOLIC-MODEL): unsaturated, even numbered fatty acid beta-oxidation
Organism: an organism or community that the file does not name
29 reactions and 1 gene.

1. 3-Hydroxypropionyl-CoA hydro-lyase (rxn02181_c0), EC 4.2.1.116
   3-Hydroxypropanoyl-CoA ⇌ H2O + Acrylyl-CoA  (cytosol)
   KEGG R03045; MetaNetX MNXR100691

2. (S)-3-Hydroxybutanoyl-CoA 3-epimerase (rxn02345_c0), EC 5.1.2.3
   (S)-3-Hydroxybutyryl-CoA ⇌ (R)-3-Hydroxybutanoyl-CoA  (cytosol)
   KEGG R03276; MetaNetX MNXR108069

3. 3-cis-Dodecenoyl-CoA delta3-cis-delta2-trans-isomerase (rxn02869_c0), EC 5.3.3.8
   (3Z)-Dodecenoyl-CoA ⇌ H+ + (2E)-Dodecenoyl-CoA  (cytosol)
   Genes: NZ_AP017305_1_1970422_1968056
   KEGG R04100; MetaNetX MNXR108657

4. (S)-3-Hydroxydodecanoyl-CoA hydro-lyase (rxn02911_c0), EC 4.2.1.74
   (S)-3-Hydroxydodecanoyl-CoA ⇌ H2O + (2E)-Dodecenoyl-CoA  (cytosol)
   KEGG R04170; MetaNetX MNXR97890

5. 3-Hydroxyisopentyl-CoA hydro-lyase (rxn02888_c0), EC 4.2.1.17
   3-Hydroxyisovaleryl-CoA ⇌ H2O + H+ + Dimethylacryloyl-CoA  (cytosol)
   KEGG R04137; MetaNetX MNXR97882

6. (2S,3S)-3-Hydroxy-2-methylbutanoyl-CoA hydro-liase (rxn02934_c0), EC 4.2.1.17
   2-methyl-3-hydroxy-butyryl-CoA ⇌ H2O + Tiglyl-CoA  (cytosol)
   KEGG R04204; MetaNetX MNXR97894

7. Enoyl-CoA-hydratase-1 (rxn13450_c0), EC 4.2.1.17
   H2O + H+ + Tiglyl-CoA ⇌ 3-Hydroxy-2-methyl-butyryl-CoA  (cytosol)

8. (S)-3-Hydroxyisobutyryl-CoA hydro-lyase (rxn02949_c0), EC 4.2.1.17
   H2O + Methacrylyl-CoA ⇌ (S)-3-Hydroxyisobutyryl-CoA  (cytosol)
   MetaNetX MNXR97885

9. (S)-3-Hydroxyhexadecanoyl-CoA hydro-lyase (rxn03240_c0), EC 4.2.1.74
   (S)-3-Hydroxyhexadecanoyl-CoA ⇌ H2O + (2E)-Hexadecenoyl-CoA  (cytosol)
   KEGG R04738; MetaNetX MNXR97892

10. (S)-3-Hydroxytetradecanoyl-CoA hydro-lyase (rxn03241_c0), EC 4.2.1.74
   (S)-3-Hydroxytetradecanoyl-CoA ⇌ H2O + (2E)-Tetradecenoyl-CoA  (cytosol)
   KEGG R04740; MetaNetX MNXR97891

11. (S)-Hydroxydecanoyl-CoA hydro-lyase (rxn03245_c0), EC 4.2.1.74
   (S)-Hydroxydecanoyl-CoA ⇌ H2O + (2E)-Decenoyl-CoA  (cytosol)
   KEGG R04744; MetaNetX MNXR97889

12. (S)-Hydroxyoctanoyl-CoA hydro-lyase (rxn03247_c0), EC 4.2.1.74
   (S)-Hydroxyoctanoyl-CoA ⇌ H2O + (2E)-Octenoyl-CoA  (cytosol)
   KEGG R04746; MetaNetX MNXR97888

13. (S)-Hydroxyhexanoyl-CoA hydro-lyase (rxn03250_c0), EC 4.2.1.74
   (S)-Hydroxyhexanoyl-CoA ⇌ H2O + (2E)-Hexenoyl-CoA  (cytosol)
   KEGG R04749; MetaNetX MNXR97886

14. cis,cis-3,6-Dodecadienoyl-CoA delta3-cis-delta2-trans-isomerase (rxn03254_c0), EC 5.3.3.8
   cis,cis-3,6-Dodecadienoyl-CoA ⇌ trans,cis-Lauro-2,6-dienoyl-CoA  (cytosol)
   Genes: NZ_AP017305_1_1970422_1968056
   KEGG R04756; MetaNetX MNXR109096

15. cis-2-Methyl-5-isopropylhexa-2,5-dienoyl-CoA hydro-lyase (rxn04274_c0), EC 4.2.1.17
   H2O + cis-2-Methyl-5-isopropylhexa-2,5-dienoyl-CoA ⇌ 3-Hydroxy-2,6-dimethyl-5-methylene-heptanoyl-CoA  (cytosol)
   KEGG R06411; MetaNetX MNXR110228

16. trans-2-Methyl-5-isopropylhexa-2,5-dienoyl-CoA hydro-lyase (rxn04275_c0), EC 4.2.1.17
   H2O + trans-2-Methyl-5-isopropylhexa-2,5-dienoyl-CoA ⇌ 3-Hydroxy-2,6-dimethyl-5-methylene-heptanoyl-CoA  (cytosol)
   KEGG R06412; MetaNetX MNXR110229

17. (3S)-3-hydroxyacyl-CoA hydro-lyase (rxn04751_c0), EC 4.2.1.17
   H2O + 5-Carboxy-2-pentenoyl-CoA ⇌ H+ + (3S)-3-Hydroxyadipyl-CoA  (cytosol)
   MetaNetX MNXR110666

18. (3S)-3-Hydroxyacyl-CoA hydro-lyase (rxn06216_c0), EC 4.2.1.74
   (S)-3-Hydroxyacyl-CoA ⇌ H2O + trans-2-Enoyl-CoA  (cytosol)
   KEGG R02685; MetaNetX MNXR107667

19. (3R)-3-Hydroxyacyl-CoA hydro-lyase (rxn06347_c0), EC 4.2.1.17
   (R)-3-Hydroxyacyl-CoA ⇌ H2O + cis-2,3-Dehydroacyl-CoA  (cytosol)
   KEGG R03224; MetaNetX MNXR108030

20. (S)-3-Hydroxycapryloyl-CoA 3-epimerase (rxn06778_c0), EC 5.1.2.3
   (S)-3-Hydroxycapryloyl-CoA ⇌ (R)-3-Hydroxycapryloyl-CoA  (cytosol)

21. rxn07679 (rxn07679_c0), EC 4.2.1.74
   3-Hydroxy-OPC8-CoA ⇌ H2O + trans-2-Enoyl-OPC8-CoA  (cytosol)
   KEGG R07889; MetaNetX MNXR111472

22. rxn07683 (rxn07683_c0), EC 4.2.1.74
   3-Hydroxy-OPC6-CoA ⇌ H2O + trans-2-Enoyl-OPC6-CoA  (cytosol)
   KEGG R07893; MetaNetX MNXR111476

23. rxn07687 (rxn07687_c0), EC 4.2.1.74
   3-Hydroxy-OPC4-CoA ⇌ H2O + trans-2-Enoyl-OPC4-CoA  (cytosol)
   KEGG R07897; MetaNetX MNXR111480

24. 3-hydroxy-5-methylhex-4-enoyl-CoA hydro-lyase (rxn07882_c0), EC 4.2.1.17
   H2O + (2E)-5-Methylhexa-2,4-dienoyl-CoA ⇌ 3-Hydroxy-5-methylhex-4-enoyl-CoA  (cytosol)
   KEGG R08093; MetaNetX MNXR111672

25. 3-hydroxyacyl-CoA dehydratase (3-hydroxyoctadecanoyl-CoA) (rxn08413_c0), EC 4.2.1.17
   (S)-3-Hydroxyoctadecanoyl-CoA ⇌ H2O + (2E)-Octadecenoyl-CoA  (cytosol)

26. hexadecenoyl-coa cis-trans isomerization (rxn08706_c0), EC 5.3.3.8
   Hexadecenoyl-CoA → H+ + (2E)-Hexadecenoyl-CoA  (cytosol)
   Genes: NZ_AP017305_1_1970422_1968056

27. Octadecenoyl-coa cis-trans isomerization (rxn09038_c0), EC 5.3.3.8
   Octadecenoyl-CoA → (2E)-Octadecenoyl-CoA  (cytosol)
   Genes: NZ_AP017305_1_1970422_1968056

28. tetradecenoyl-coa cis-trans isomerization (rxn09288_c0), EC 5.3.3.8
   Tetradecenoyl-CoA → H+ + (2E)-Tetradecenoyl-CoA  (cytosol)
   Genes: NZ_AP017305_1_1970422_1968056

29. Enoyl-CoA hydratase (rxn11152_c0), EC 4.2.1.17
   H2O + H+ + Methacrylyl-CoA ⇌ 3-Hydroxyisobutyryl-CoA  (cytosol)